Reactions with no subsystem in Blautia sp. 2789STDY5834862 (metagenomic species pangenome msp_1403) (part 1 of 2)
Subsystem of Gut microbiome atlas model msp_1403, a genome-scale metabolic model of Blautia sp. 2789STDY5834862 (metagenomic species pangenome msp_1403). It holds 270 reactions.

1. Triphosphate phosphohydrolase (rxn00106), EC 3.6.1.25, 3.6.1.1
   Phosphate + PPi => H2O + Triphosphate  (cytosol)

2. ATP:polyphosphate phosphotransferase (rxn00104), EC 2.7.4.1
   ADP + H+ + Triphosphate => ATP + PPi  (cytosol)

3. adenylate kinase (Inorganic triphosphate) (rxn10052), EC 2.7.4.3
   AMP + H+ + Triphosphate <=> ADP + PPi  (cytosol)

4. S-Adenosyl-L-homocysteine aminohydrolase (rxn00142), EC 3.5.4.28
   NH3 + S-Inosyl-L-homocysteine => H2O + S-Adenosyl-homocysteine + H+  (cytosol)

5. uroporphyrinogen methyltransferase (rxn09557), EC 2.1.1.107
   2 S-Adenosyl-L-methionine + UroporphyrinogenIII <=> 2 S-Adenosyl-homocysteine + 4 H+ + Sirohydrochlorin  (cytosol)

6. sirohydrochlorin ferrochelatase (rxn12221)
   Fe2+ + Sirohydrochlorin <=> 2 H+ + Siroheme  (cytosol)

7. Biomass_Bacteria
   54.613 H2O + 59.98 ATP + 0.001787 NAD + 4.5e-05 NADH + 0.000335 NADPH + 0.000112 NADP + 0.000168 CoA + 0.01128 NH3 + 0.000223 FAD + 0.000223 Pyridoxal phosphate + 0.000223 S-Adenosyl-L-methionine + 0.000279 Acetyl-CoA + 0.2557 L-Glutamate + 0.000223 Heme + 0.003008 Mn2+ + 0.5953 Glycine + 0.003008 Zn2+ + 0.4991 L-Alanine + 0.2091 GTP + 0.3334 L-Lysine + 0.2342 L-Aspartate + 0.000223 GSH + 0.00376 Sulfate + 0.2874 L-Arginine + 0.1298 CTP + 0.2557 L-Glutamine + 0.2097 L-Serine + 0.000223 TPP + 0.003008 Cu2+ + 0.1493 L-Methionine + 0.1401 UTP + 0.004512 Ca2+ + 0.05523 L-Tryptophan + 0.18 L-Phenylalanine + 0.134 L-Tyrosine + 3.1e-05 Malonyl-CoA + 9.8e-05 Succinyl-CoA + 0.08899 L-Cysteine + 0.000223 Tetrahydrofolate + 0.004512 Cl- + 0.4378 L-Leucine + 0.02481 dATP + 0.03327 Putrescine + 0.0921 L-Histidine + 0.000223 5-10-Methylenetetrahydrofolate + 0.2148 L-Proline + 0.2342 L-Asparagine + 0.003008 Co2+ + 0.4119 L-Valine + 0.2465 L-Threonine + 0.000223 10-Formyltetrahydrofolate + 0.000223 Chorismate + 0.000223 Riboflavin + 0.02561 dGTP + 0.007519 Mg + 0.006744 Spermidine + 0.2823 L-Isoleucine + 0.000223 5-Methyltetrahydrofolate + 0.02561 dCTP + 0.02481 TTP + 0.000223 Siroheme + 5.5e-05 Bactoprenyl diphosphate + 0.006767 Fe2+ + 0.006767 fe3 + 0.001345 two linked disacharide tripeptide murein units (uncrosslinked, middle of chain) + 0.000605 two disacharide linked murein units, tripeptide crosslinked tetrapeptide (A2pm->D-ala) (middle of chain) + 0.005381 two linked disacharide tetrapeptide murein units (uncrosslinked, middle of chain) + 0.005448 two disacharide linked murein units, tetrapeptide corsslinked tetrapeptide (A2pm->D-ala) (middle of chain) + 0.000673 three disacharide linked murein units (tetrapeptide crosslinked tetrapeptide (A2pm->D-ala) & tetrapeptide corsslinked tetrapeptide (A2pm->D-ala)) (middle of chain) => 59.81 ADP + 58.8062 Phosphate + 0.7498 PPi + 59.81 H+ + Biomass  (cytosol)

8. 2,3-Diaminopropionate ammonia-lyase (rxn00144), EC 4.3.1.15
   H2O + H+ + 2,3-Diaminopropionate => 2 NH3 + Pyruvate  (cytosol)

9. Cystathionine L-homocysteine-lyase (deaminating) (rxn00950), EC 4.4.1.8
   H2O + Cystathionine <=> NH3 + Pyruvate + Homocysteine  (cytosol)

10. 2-Acetolactate pyruvate-lyase (carboxylating) (rxn02185), EC 2.2.1.6
   TPP + ALCTT <=> Pyruvate + 2-Hydroxyethyl-ThPP  (cytosol)

11. Phosphoenolpyruvate:protein-L-histidine N-pros-phosphotransferase (rxn06200), EC 2.7.3.9
   Pyruvate + H+ + Protein N-pros-phosphohistidine => Phosphoenolpyruvate + Protein histidine  (cytosol)

12. CTP:pyruvate O2-phosphotransferase (rxn00411), EC 2.7.1.40
   Phosphoenolpyruvate + CDP => Pyruvate + CTP  (cytosol)

13. rxn90005, EC 2.7.1.40
   Pyruvate + TTP <=> Phosphoenolpyruvate + dTDP  (cytosol)

14. UTP:pyruvate O2-phosphotransferase (rxn00460), EC 2.7.1.40
   UDP + Phosphoenolpyruvate => Pyruvate + UTP  (cytosol)

15. UTP:D-fructose-6-phosphate 1-phosphotransferase (rxn00556), EC 2.7.1.11
   UTP + D-fructose-6-phosphate => UDP + D-fructose-1,6-bisphosphate  (cytosol)

16. UTP:Sedoheptulose 7-phosphate 1-phosphotransferase (rxn01347), EC 2.7.1.11
   UTP + Sedoheptulose7-phosphate => UDP + Sedoheptulose 1,7-bisphosphate  (cytosol)

17. CTP:D-fructose-6-phosphate 1-phosphotransferase (rxn00554), EC 2.7.1.11
   CTP + D-fructose-6-phosphate => CDP + D-fructose-1,6-bisphosphate  (cytosol)

18. CTP:Sedoheptulose 7-phosphate 1-phosphotransferase (rxn01346), EC 2.7.1.11
   CTP + Sedoheptulose7-phosphate => CDP + Sedoheptulose 1,7-bisphosphate  (cytosol)

19. ribonucleoside-triphosphate reductase (CTP) (flavodoxin) (rxn09237)
   CTP + flavodoxin (reduced) <=> H2O + dCTP + flavodoxin (oxidized)  (cytosol)

20. flavodoxin reductase (NADPH) (rxn08519), EC 1.18.1.2
   NADPH + H+ + flavodoxin (oxidized) <=> NADP + flavodoxin (reduced)  (cytosol)

21. ribonucleoside-triphosphate reductase (ATP) (flavodoxin) (rxn09235)
   ATP + flavodoxin (reduced) <=> H2O + dATP + flavodoxin (oxidized)  (cytosol)

22. mevalonate kinase (ctp) (rxn09616), EC 2.7.1.36
   CTP + Mevalonic acid => CDP + 5-phosphomevalonate  (cytosol)

23. phosphopantothenate-cysteine ligase (rxn10003), EC 6.3.2.5
   CTP + L-Cysteine + 4-phosphopantothenate => Phosphate + H+ + CDP + (R)-4'-Phosphopantothenoyl-L-cysteine  (cytosol)

24. (S)-2-Aceto-2-hydroxybutanoate pyruvate-lyase (carboxylating) (rxn03194), EC 2.2.1.6
   2-Oxobutyrate + 2-Hydroxyethyl-ThPP => TPP + 2-Aceto-2-hydroxybutanoate  (cytosol)

25. D-xylulose-5-phosphate:thiamin diphosphate (rxn04676), EC 2.2.1.1, 2.2.1.3
   TPP + D-Xylulose5-phosphate <=> Glyceraldehyde3-phosphate + 2-(1,2-Dihydroxyethyl)-TPP  (cytosol)

26. D-Sedoheptulose-7-phosphate:thiamin diphosphate (rxn04678), EC 2.2.1.1
   TPP + Sedoheptulose7-phosphate <=> ribose-5-phosphate + 2-(1,2-Dihydroxyethyl)-TPP  (cytosol)

27. ATP:D-fructose 6-phosphotransferase (rxn00547), EC 2.7.1.1, 2.7.1.4
   ATP + D-Fructose => ADP + D-fructose-6-phosphate  (cytosol)

28. Pyrophosphate:D-fructose-6-phosphate 1-phosphotransferase (rxn00551), EC 2.7.1.90
   PPi + D-fructose-6-phosphate => Phosphate + H+ + D-fructose-1,6-bisphosphate  (cytosol)

29. ITP:D-fructose-6-phosphate 1-phosphotransferase (rxn00557), EC 2.7.1.11
   ITP + D-fructose-6-phosphate => IDP + D-fructose-1,6-bisphosphate  (cytosol)

30. adentylate kinase (ITP) (rxn08067), EC 2.7.4.3
   AMP + ITP <=> ADP + IDP  (cytosol)

31. D-Glucose-6-phosphate ketol-isomerase (rxn00558), EC 5.3.1.9
   D-glucose-6-phosphate <=> D-fructose-6-phosphate  (cytosol)

32. trans-1,2-dihydrobenzene-1,2-diol:NADP+ oxidoreductase (rxn00585), EC 1.3.1.20
   NADP + trans-1,2-Dihydrobenzene-1,2-diol => NADPH + H+ + Catechol  (cytosol)

33. Glycerol hydro-lyase (rxn00769), EC 4.2.1.30
   Glycerol => H2O + Lactaldehyde  (cytosol)

34. S-(5-deoxy-D-ribos-5-yl)-L-homocysteine homocysteine-lyase (rxn00955), EC 4.4.1.21
   H2O + S-Ribosylhomocysteine => D-Ribose + Homocysteine  (cytosol)

35. citrate hydro-lyase (rxn00973), EC 4.2.1.3
   Citrate <=> Isocitrate  (cytosol)

36. Isomaltose 6-alpha-D-glucanohydrolase (rxn01259), EC 3.2.1.10
   H2O + Brachiose => 2 D-Glucose  (cytosol)

37. Amylomaltase (maltohexaose) (rxn08129), EC 2.4.1.25
   Maltose + Maltohexaose <=> D-Glucose + Maltoheptaose  (cytosol)

38. Glucokinase (rxn09502), EC 2.7.1.2
   ATP + D-Glucose => ADP + beta-D-Glucose 6-phosphate  (cytosol)

39. beta-glucosidase (methyl-alpha-D-glucoside) (rxn09978), EC 3.2.1.21
   H2O + alpha-Methyl-D-glucoside <=> D-Glucose + Methanol  (cytosol)

40. beta-glucosidase (rxn09979), EC 3.2.1.21
   H2O + beta-Methylglucoside <=> D-Glucose + Methanol  (cytosol)

41. ITP:Sedoheptulose 7-phosphate 1-phosphotransferase (rxn01348), EC 2.7.1.11
   ITP + Sedoheptulose7-phosphate => IDP + Sedoheptulose 1,7-bisphosphate  (cytosol)

42. Shikimate:NADP+ 5-oxidoreductase (rxn01741), EC 1.1.1.25
   NADPH + H+ + 5-Dehydroshikimate => NADP + Shikimate  (cytosol)

43. O-Succinyl-L-homoserine succinate-lyase (adding cysteine) (rxn01816), EC 2.5.1.48, 4.2.99.9
   Succinate + Cystathionine <=> L-Cysteine + O-Succinyl-L-homoserine  (cytosol)

44. thiazole phosphate synthesis (xylulose 5-phosphate), yeast-specific (rxn09631)
   Glycine + H+ + L-Cysteine + D-Xylulose5-phosphate + O-Acetyl-L-homoserine => 3 H2O + CO2 + NH3 + Pyruvate + Acetate + GABA + 4-Methyl-5--2-phosphoethyl-thiazole  (cytosol)

45. O-Acetylhomoserine succinate-lyase (adding cysteine) (rxn03382), EC 2.5.1.48
   Selenocysteine + O-Acetylhomoserine <=> Acetate + H+ + Selenocystathionine  (cytosol)

46. Selenocystathionine Lysteine-lyase (deaminating) (rxn03374), EC 4.4.1.1
   H2O + Selenocystathionine <=> NH3 + 2-Oxobutyrate + Selenocysteine  (cytosol)

47. 2-Acyl-sn-glycero-3-phosphocholine acylhydrolase (rxn01982), EC 3.1.1.5
   H2O + 3-Lysolecithin => Carboxylic acid + H+ + Glycerophosphocholine  (cytosol)

48. (R)-10-Hydroxystearate 10-hydro-lyase (rxn02023), EC 4.2.1.53
   H2O + Oleate => (R)-10-Hydroxystearate  (cytosol)

49. 2-Propyn-1-al:NAD+ oxidoreductase (rxn02106), EC 1.2.1.3
   H2O + NAD + 2-Propyn-1-al => NADH + 2 H+ + Propynoate  (cytosol)

50. N-Acetylmuramoyl-Ala amidohydrolase (rxn02875), EC 3.5.1.28
   H2O + N-Acetylmuramoyl-Ala <=> L-Alanine + N-Acetyl-D-muramoate  (cytosol)

51. N-Acetylmuramoyl-Ala amidohydrolase (rxn14346), EC 3.5.1.28
   H2O + N-Acetylmuramoyl-Ala <=> L-Alanine + N-Acetylmuramate  (cytosol)

52. 4-Methylumbelliferyl-acetate acylhydrolase (rxn02892), EC 3.1.1.56
   H2O + 4-Methylumbelliferyl acetate => Acetate + H+ + Hymecromone  (cytosol)

53. 3-Phospho-D-erythronate hydro-lyase (rxn02936), EC 4.2.1.11
   3-Phospho-D-erythronate <=> H2O + Phosphoenol-4-deoxy-3-tetrulosonate  (cytosol)

54. 1-(1-Alkenyl)-sn-glycero-3-phosphocholine acylhydrolase (rxn03102), EC 3.1.1.5
   H2O + 1-Alkenylglycerophosphocholine => H+ + Glycerophosphocholine + Alkenate  (cytosol)

55. rxn03282, EC 1.1.1.1
   NAD + 5beta-Cholestane-3alpha,7alpha,26-triol <=> NADH + H+ + 3alpha,7alpha-Dihydroxy-5beta-cholestan-26-al  (cytosol)

56. 3alpha,7alpha-Dihydroxy-5beta-cholestan-26-al:NAD+ oxidoreductase (rxn03106), EC 1.2.1.3
   H2O + NAD + 3alpha,7alpha-Dihydroxy-5beta-cholestan-26-al => NADH + 2 H+ + 3alpha,7alpha-Dihydroxy-5beta-cholestanate  (cytosol)

57. UDP-N-acetylglucosamine-N-acetylmuramyl-(pentapeptide)pyrophosphoryl-undecaprenol N-acetylglucosamine transferase (rxn03405), EC 2.4.1.227
   UDP-N-acetylglucosamine + N-acetylmuramoyl-L-alanyl-D-glutamyl-L-lysyl-D-alanyl-D-alanine-diphosphoundecaprenol <=> UDP + Undecaprenyl-diphospho-N-acetylmuramoyl-(N-acetylglucosamine)-L-alanyl-D-glutamyl-L-lysyl-D-alanyl-D-alanine  (cytosol)

58. Undecaprenyl-diphospho-N-acetylmuramoyl-(N-acetylglucosamine)- (rxn03406), EC 6.3.1.2
   ATP + NH3 + Undecaprenyl-diphospho-N-acetylmuramoyl-(N-acetylglucosamine)-L-alanyl-D-glutamyl-L-lysyl-D-alanyl-D-alanine => ADP + Phosphate + H+ + Undecaprenyl-diphospho-N-acetylmuramoyl-(N-acetylglucosamine)-L-alanyl-D-glutaminyl-L-lysyl-D-alanyl-D-alanine  (cytosol)

59. Undecaprenyl-diphospho-N-acetylmuramoyl-(N-acetylglucosamine)- (rxn03409), EC 6.3.1.2
   ATP + NH3 + Undecaprenyl-diphospho-N-acetylmuramoyl--N-acetylglucosamine-L-ala-D-glu-meso-2-6-diaminopimeloyl-D-ala-D-ala => ADP + Phosphate + H+ + Undecaprenyl-diphospho-N-acetylmuramoyl-(N-acetylglucosamine)-L-alanyl-D-glutaminyl-meso-2,6-diaminopimeloyl-D-alanyl-D-alanine  (cytosol)

60. rxn03548, EC 1.1.1.1
   trans-3-Chloro-2-propene-1-ol => 2 H+ + 3-Chloroallyl aldehyde  (cytosol)

61. ADPglucose:sn-glycerol-3-phosphate 2-beta-D-glucosyltransferase (rxn03553), EC 1.2.1.3
   H2O + 3-Chloroallyl aldehyde => 3 H+ + cis-3-Chloroacrylic acid  (cytosol)

62. rxn03549, EC 1.1.1.1
   cis-3-Chloro-2-propene-1-ol => 2 H+ + 3-Chloroallyl aldehyde  (cytosol)

63. L-iditol:NAD+ 2-oxidoreductase (rxn04943), EC 1.1.1.14
   NADH + H+ + L-Sorbose => NAD + L-Iditol  (cytosol)

64. di-trans,poly-cis-decaprenyl-diphosphate:isopentenyl-diphosphate (rxn05030), EC 2.5.1.31
   Isopentenyldiphosphate + all trans Decaprenyl diphosphate => PPi + Bactoprenyl diphosphate  (cytosol)

65. murein polymerizing transglycosylase 2 (three linked units) (rxn08958)
   Undecaprenyl-diphospho-N-acetylmuramoyl--N-acetylglucosamine-L-ala-D-glu-meso-2-6-diaminopimeloyl-D-ala-D-ala + two linked disacharide pentapeptide murein units (uncrosslinked, middle of chain) <=> Bactoprenyl diphosphate + three linked disacharide pentapeptide murein units (uncrosslinked, middle of chain)  (cytosol)

66. murein crosslinking transpeptidase 1A:(A2pm->D-ala) (periplasm) (rxn08889)
   three linked disacharide pentapeptide murein units (uncrosslinked, middle of chain) <=> 2 D-Alanine + three disacharide linked murein units (pentapeptide crosslinked tetrapeptide (A2pm->D-ala) tetrapeptide corsslinked tetrapeptide (A2pm->D-ala)) (middle of chain)  (cytosol)

67. murein D,D-carboxypeptidase (murein5px4p) (periplasm) (rxn08890), EC 3.4.16.4
   H2O + two disacharide linked murein units, pentapeptide crosslinked tetrapeptide (A2pm->D-ala) (middle of chain) <=> D-Alanine + two disacharide linked murein units, tetrapeptide corsslinked tetrapeptide (A2pm->D-ala) (middle of chain)  (cytosol)

68. murein D,D-carboxypeptidase (murein5px4px4p) (periplasm) (rxn08891), EC 3.4.16.4
   H2O + three disacharide linked murein units (pentapeptide crosslinked tetrapeptide (A2pm->D-ala) tetrapeptide corsslinked tetrapeptide (A2pm->D-ala)) (middle of chain) <=> D-Alanine + three disacharide linked murein units (tetrapeptide crosslinked tetrapeptide (A2pm->D-ala) & tetrapeptide corsslinked tetrapeptide (A2pm->D-ala)) (middle of chain)  (cytosol)

69. murein D,D-carboxypeptidase (murein5p5p) (periplasm) (rxn08892), EC 3.4.16.4
   H2O + two linked disacharide pentapeptide murein units (uncrosslinked, middle of chain) <=> D-Alanine + two linked disacharide pentapeptide and tetrapeptide murein units (uncrosslinked, middle of chain)  (cytosol)

70. murein D,D-carboxypeptidase (murein5p4p) (periplasm) (rxn08893), EC 3.4.16.4
   H2O + two linked disacharide pentapeptide and tetrapeptide murein units (uncrosslinked, middle of chain) <=> D-Alanine + two linked disacharide tetrapeptide murein units (uncrosslinked, middle of chain)  (cytosol)

71. murein D,D-carboxypeptidase (murein5p3p) (periplasm) (rxn08894), EC 3.4.16.4
   H2O + two linked disacharide pentapeptide and tripeptide murein units (uncrosslinked, middle of chain) <=> D-Alanine + two linked disacharide tetrapeptide and tripeptide murein units (uncrosslinked, middle of chain)  (cytosol)

72. murein L,D-carboxypeptidase (murein4p4p) (periplasm) (rxn08927), EC 3.4.17.13
   H2O + two linked disacharide tetrapeptide murein units (uncrosslinked, middle of chain) <=> D-Alanine + two linked disacharide tetrapeptide and tripeptide murein units (uncrosslinked, middle of chain)  (cytosol)

73. murein L,D-carboxypeptidase (murein4p3p) (periplasm) (rxn08929), EC 3.4.17.13
   H2O + two linked disacharide tetrapeptide and tripeptide murein units (uncrosslinked, middle of chain) <=> D-Alanine + two linked disacharide tripeptide murein units (uncrosslinked, middle of chain)  (cytosol)

74. murein D,D-endopeptidase (murein5px4p) (periplasm) (rxn08897)
   H2O + two disacharide linked murein units, pentapeptide crosslinked tetrapeptide (A2pm->D-ala) (middle of chain) <=> two linked disacharide pentapeptide and tetrapeptide murein units (uncrosslinked, middle of chain)  (cytosol)

75. FACOAL140(ISO) (rxn05247), EC 6.2.1.3
   ATP + CoA + H+ + fa1 => PPi + AMP + fa1coa  (cytosol)

76. isotetradecanoyl-1-acylglycerol-3-phosphate O-acyltransferase (rxn10216), EC 2.3.1.51
   fa1coa + 1-isotetradecanoyl-sn-glycerol 3-phosphate => CoA + 1,2-diisotetradecanoyl-sn-glycerol 3-phosphate  (cytosol)

77. FACOAL150(anteiso) (rxn05248), EC 6.2.1.3
   ATP + CoA + H+ + fa4 => PPi + AMP + fa4coa  (cytosol)

78. anteisopentadecanoyl-1-acylglycerol-3-phosphate O-acyltransferase (rxn10218), EC 2.3.1.51
   fa4coa + 1-anteisopentadecanoyl-sn-glycerol 3-phosphate => CoA + 1,2-dianteisopentadecanoyl-sn-glycerol 3-phosphate  (cytosol)

79. FACOAL150(ISO) (rxn05249), EC 6.2.1.3
   ATP + CoA + H+ + fa3 => PPi + AMP + fa3coa  (cytosol)

80. isopentadecanoyl-1-acylglycerol-3-phosphate O-acyltransferase (rxn10217), EC 2.3.1.51
   fa3coa + 1-isopentadecanoyl-sn-glycerol 3-phosphate => CoA + 1,2-diisopentadecanoyl-sn-glycerol 3-phosphate  (cytosol)

81. FACOAL160(ISO) (rxn05250), EC 6.2.1.3
   ATP + CoA + H+ + fa6 => PPi + AMP + fa6coa  (cytosol)

82. isohexadecanoyl-1-acylglycerol-3-phosphate O-acyltransferase (rxn10219), EC 2.3.1.51
   fa6coa + 1-isohexadecanoyl-sn-glycerol 3-phosphate => CoA + 1,2-diisohexadecanoyl-sn-glycerol 3-phosphate  (cytosol)

83. FACOAL170(anteiso) (rxn05251), EC 6.2.1.3
   ATP + CoA + H+ + fa12 => PPi + AMP + fa12coa  (cytosol)

84. anteisoheptadecanoyl-1-acylglycerol-3-phosphate O-acyltransferase (rxn10215), EC 2.3.1.51
   fa12coa + 1-anteisoheptadecanoyl-sn-glycerol 3-phosphate => CoA + 1,2-dianteisoheptadecanoyl-sn-glycerol 3-phosphate  (cytosol)

85. FACOAL170(ISO) (rxn05252), EC 6.2.1.3
   ATP + CoA + H+ + fa11 => PPi + AMP + fa11coa  (cytosol)

86. isoheptadecanoyl-1-acylglycerol-3-phosphate O-acyltransferase (rxn10214), EC 2.3.1.51
   fa11coa + 1-isoheptadecanoyl-sn-glycerol 3-phosphate => CoA + 1,2-diisoheptadecanoyl-sn-glycerol 3-phosphate  (cytosol)

87. tetradecanoyl-ACP:[acyl-carrier-protein] transferase (rxn05457), EC 2.3.1.1
   CoA + Myristoyl-ACP <=> Myristoyl-CoA + ACP  (cytosol)

88. myristoyl-1-acylglycerol-3-phosphate O-acyltransferase (rxn10212), EC 2.3.1.51
   Myristoyl-CoA + 1-tetradecanoyl-sn-glycerol 3-phosphate => CoA + 1,2-ditetradecanoyl-sn-glycerol 3-phosphate  (cytosol)

89. 1-tetradec-7-enoyl-sn-glycerol 3-phosphate O-acyltransferase (n-C14:1) (rxn08085), EC 2.3.1.51
   Tetradecenoyl-ACP + 1-tetradec-7-enoyl-sn-glycerol 3-phosphate <=> ACP + 1,2-ditetradec-7-enoyl-sn-glycerol 3-phosphate  (cytosol)

90. 1-octadec-7-enoyl-sn-glycerol 3-phosphate O-acyltransferase (n-C18:1) (rxn08089), EC 2.3.1.51
   Octadecenoyl-ACP + 1-octadec-11-enoyl-sn-glycerol 3-phosphate <=> ACP + 1,2-dioctadec-11-enoyl-sn-glycerol 3-phosphate  (cytosol)

91. cysteine synthase (Thiosulfate) (rxn05733), EC 4.2.99.8, 2.5.1.47, 2.5.1.49
   H2S2O3 + O-Acetyl-L-serine + trdrd => Acetate + Sulfite + L-Cysteine + trdox  (cytosol)

92. Chloride:hydrogen-peroxide oxidoreductase (rxn05762), EC 1.11.1.10
   H2O2 + 2 Cl- + 2 RH <=> 2 H2O + 2 RCl  (cytosol)

93. chloride:hydrogen-peroxide oxidoreductase (rxn13963), EC 1.11.1.10
   H2O2 + Cl- + RH <=> 2 H2O + RCl  (cytosol)

94. rxn05778, EC 1.4.1.1, 1.4.1.2, 1.4.1.3, 1.4.1.4, 1.4.1.5, 1.4.1.7, 1.4.1.8, 1.4.1.9, 1.4.1.10, 1.4.1.12, 1.4.1.15, 1.4.1.19, 1.4.1.20
   NADH + NH3 + 2-Oxo acid => H2O + NAD + alpha-Amino acid  (cytosol)

95. rxn05779, EC 1.4.1.1, 1.4.1.2, 1.4.1.3, 1.4.1.4, 1.4.1.5, 1.4.1.7, 1.4.1.8, 1.4.1.9, 1.4.1.10, 1.4.1.12, 1.4.1.15, 1.4.1.19, 1.4.1.20
   NADPH + NH3 + 2-Oxo acid => H2O + NADP + alpha-Amino acid  (cytosol)

96. Aldehyde:NAD+ oxidoreductase (rxn05853), EC 1.2.1.3
   H2O + NAD + RCHO => NADH + Carboxylic acid + 2 H+  (cytosol)

97. Secondary_alcohol:NAD+ oxidoreductase (rxn05872), EC 1.1.1.1
   NADH + H+ + Ketone => NAD + Secondary alcohol  (cytosol)

98. Carboxylic-ester hydrolase (rxn05878), EC 3.1.1.1
   H2O + Carboxylic ester => Carboxylic acid + Alcohol + H+  (cytosol)

99. 2-Lysophosphatidylcholine acylhydrolase (rxn05962), EC 3.1.1.5
   2 H2O + Lecithin => 2 Carboxylic acid + 2 H+ + Glycerophosphocholine  (cytosol)

100. NADH:ubiquinone oxidoreductase (rxn06108), EC 1.6.5.3
   NADH + H+ + Q => NAD + QH2  (cytosol)

101. rxn06285, EC 2.1.1.72
   S-Adenosyl-L-methionine + DNA adenine => S-Adenosyl-homocysteine + H+ + DNA 6-methylaminopurine  (cytosol)

102. tRNA-uridine uracilmutase (rxn06298), EC 5.4.99.12
   tRNA uridine => tRNA pseudouridine  (cytosol)

103. UDPglucose:poly(glycerol-phosphate) alpha-D-glucosyltransferase (rxn06565), EC 2.4.1.52
   UDP-glucose + (Glycerophosphate)n <=> UDP + alpha-D-Glucosylpoly(glycerol phosphate)  (cytosol)

104. S-(2-Hydroxyacyl)glutathione hydrolase (rxn06584), EC 3.1.2.6
   H2O + S-(2-Hydroxyacyl)glutathione => GSH + 2-Hydroxy carboxylate  (cytosol)

105. Biotin:apo-[acetyl-CoA:carbondioxide ligase (ADP-forming)] ligase (rxn06726), EC 6.3.4.15
   ATP + H+ + BIOT + Apo-[acetyl-CoA carboxylase] => PPi + AMP + Holo-[acetyl-CoA carboxylase]  (cytosol)

106. Cyanoglycoside glucohydrolase (rxn06823), EC 3.2.1.21
   H2O + Cyanoglycoside => D-Glucose + Cyanohydrin  (cytosol)

107. rxn06889, EC 1.1.1.1
   cis-3-Chloro-2-propene-1-ol => 2 H+ + cis-3-Chloroallyl aldehyde  (cytosol)

108. rubredoxin:superoxide oxidoreductase (rxn06958), EC 1.15.1.2
   2 H+ + O2- + Reduced rubredoxin <=> H2O2 + Oxidized rubredoxin  (cytosol)

109. 1-tetradecanoyl-sn-glycerol 3-phosphate O-acyltransferase (n-C12:0) (rxn08083), EC 2.3.1.51
   Dodecanoyl-ACP + 1-dodecanoyl-sn-glycerol 3-phosphate => ACP + 1,2-didodecanoyl-sn-glycerol 3-phosphate  (cytosol)

110. 1-tetradecanoyl-sn-glycerol 3-phosphate O-acyltransferase (n-C14:0) (rxn08084), EC 2.3.1.51
   Myristoyl-ACP + 1-tetradecanoyl-sn-glycerol 3-phosphate => ACP + 1,2-ditetradecanoyl-sn-glycerol 3-phosphate  (cytosol)

111. 1-hexadecanoyl-sn-glycerol 3-phosphate O-acyltransferase (n-C16:0) (rxn08086), EC 2.3.1.51
   Palmitoyl-ACP + 1-hexadecanoyl-sn-glycerol 3-phosphate => ACP + 1,2-dihexadecanoyl-sn-glycerol 3-phosphate  (cytosol)

112. 1-hexadec-7-enoyl-sn-glycerol 3-phosphate O-acyltransferase (n-C16:1) (rxn08087), EC 2.3.1.51
   Hexadecenoyl-ACP + 1-hexadec-9-enoyl-sn-glycerol 3-phosphate => ACP + 1,2-dihexadec-9-enoyl-sn-glycerol 3-phosphate  (cytosol)

113. 1-octadecanoyl-sn-glycerol 3-phosphate O-acyltransferase (n-C18:0) (rxn08088), EC 2.3.1.51
   Octadecanoyl-ACP + 1-octadecanoyl-sn-glycerol 3-phosphate => ACP + 1,2-dioctadecanoyl-sn-glycerol 3-phosphate  (cytosol)

114. diacylglycerol kinase (n-C12:0) (rxn08294), EC 2.7.1.107
   ATP + 1,2-Diacyl-sn-glycerol didodecanoyl => ADP + 1,2-didodecanoyl-sn-glycerol 3-phosphate  (cytosol)

115. diacylglycerol kinase (n-C14:0) (rxn08295), EC 2.7.1.107
   ATP + 1,2-Diacyl-sn-glycerol ditetradecanoyl => ADP + 1,2-ditetradecanoyl-sn-glycerol 3-phosphate  (cytosol)

116. diacylglycerol kinase (n-C14:1) (rxn08296), EC 2.7.1.107
   ATP + 1,2-Diacyl-sn-glycerol ditetradec-7-enoyl => ADP + 1,2-ditetradec-7-enoyl-sn-glycerol 3-phosphate  (cytosol)

117. diacylglycerol kinase (n-C16:0) (rxn08297), EC 2.7.1.107
   ATP + 1,2-Diacyl-sn-glycerol dihexadecanoyl => ADP + 1,2-dihexadecanoyl-sn-glycerol 3-phosphate  (cytosol)

118. diacylglycerol kinase (n-C16:1) (rxn08298), EC 2.7.1.107
   ATP + 1,2-Diacyl-sn-glycerol dihexadec-9-enoyl => ADP + 1,2-dihexadec-9-enoyl-sn-glycerol 3-phosphate  (cytosol)

119. diacylglycerol kinase (n-C18:0) (rxn08299), EC 2.7.1.107
   ATP + 1,2-Diacyl-sn-glycerol dioctadecanoyl => ADP + 1,2-dioctadecanoyl-sn-glycerol 3-phosphate  (cytosol)

120. diacylglycerol kinase (n-C18:1) (rxn08300), EC 2.7.1.107
   ATP + 1,2-Diacyl-sn-glycerol dioctadec-11-enoyl => ADP + 1,2-dioctadec-11-enoyl-sn-glycerol 3-phosphate  (cytosol)

121. fatty-acyl-ACP hydrolase (rxn08435), EC 3.1.2.14
   H2O + Tetradecenoyl-ACP => H+ + ACP + tetradecenoate  (cytosol)

122. fatty-acid-CoA ligase (tetradecenoate transport via vectoral Co-A coupling) (rxn08451), EC 6.2.1.3
   ATP + CoA + H+ + tetradecenoate => PPi + AMP + Tetradecenoyl-CoA  (cytosol)

123. fatty-acyl-ACP hydrolase (rxn08437), EC 3.1.2.14
   H2O + Hexadecenoyl-ACP => H+ + ACP + hexadecenoate  (cytosol)

124. fatty-acid-CoA ligase (hexadecenoate transport via vectoral Co-A coupling) (rxn08453), EC 6.2.1.3
   ATP + CoA + H+ + hexadecenoate => PPi + AMP + Hexadecenoyl-CoA  (cytosol)

125. fatty-acid-CoA ligase (decanoate transport via vectoral Co-A coupling) (rxn08448), EC 6.2.1.3
   ATP + CoA + H+ + Decanoate => PPi + AMP + Decanoyl-CoA  (cytosol)

126. fatty-acid-CoA ligase (hexanoate transport via vectoral Co-A coupling) (rxn08456), EC 6.2.1.3
   ATP + CoA + H+ + Hexanoate => PPi + AMP + Hexanoyl-CoA  (cytosol)

127. fatty-acid-CoA ligase (octanoate transport via vectoral Co-A coupling) (rxn08457), EC 6.2.1.3
   ATP + CoA + H+ + octanoate => PPi + AMP + Octanoyl-CoA  (cytosol)

128. Lysophospholipase L1 (2-acylglycerophosphotidate, n-C12:0) (periplasm) (rxn08796), EC 3.1.1.5
   H2O + 1-dodecanoyl-sn-glycerol 3-phosphate => H+ + Glycerol-3-phosphate + ddca  (cytosol)

129. fatty-acid-CoA ligase (dodecanoate transport via vectoral Co-A coupling) (rxn08449), EC 6.2.1.3
   ATP + CoA + H+ + ddca => PPi + AMP + Lauroyl-CoA  (cytosol)

130. Lysophospholipase L1 (2-acylglycerophosphotidate, n-C14:0) (periplasm) (rxn08797), EC 3.1.1.5
   H2O + 1-tetradecanoyl-sn-glycerol 3-phosphate => H+ + Glycerol-3-phosphate + Myristic acid  (cytosol)

131. Lysophospholipase L1 (2-acylglycerophosphotidate, n-C14:1) (periplasm) (rxn08798), EC 3.1.1.5
   H2O + 1-tetradec-7-enoyl-sn-glycerol 3-phosphate => H+ + Glycerol-3-phosphate + tetradecenoate  (cytosol)

132. Lysophospholipase L1 (2-acylglycerophosphotidate, n-C16:0) (periplasm) (rxn08799), EC 3.1.1.5
   H2O + 1-hexadecanoyl-sn-glycerol 3-phosphate => H+ + Glycerol-3-phosphate + Palmitate  (cytosol)

133. Lysophospholipase L1 (2-acylglycerophosphotidate, n-C16:1) (periplasm) (rxn08800), EC 3.1.1.5
   H2O + 1-hexadec-9-enoyl-sn-glycerol 3-phosphate => H+ + Glycerol-3-phosphate + hexadecenoate  (cytosol)

134. Lysophospholipase L1 (2-acylglycerophosphotidate, n-C18:0) (periplasm) (rxn08801), EC 3.1.1.5
   H2O + 1-octadecanoyl-sn-glycerol 3-phosphate => H+ + Glycerol-3-phosphate + ocdca  (cytosol)

135. fatty-acid-CoA ligase (octadecanoate transport via vectoral Co-A coupling) (rxn08454), EC 6.2.1.3
   ATP + CoA + H+ + ocdca => PPi + AMP + strcoa  (cytosol)

136. stearoyl-1-acylglycerol-3-phosphate O-acyltransferase (rxn10213), EC 2.3.1.51
   strcoa + 1-octadecanoyl-sn-glycerol 3-phosphate => CoA + 1,2-dioctadecanoyl-sn-glycerol 3-phosphate  (cytosol)